Published model iAF1260: Glycolysis / Gluconeogenesis
Organism: Escherichia coli str. K-12 substr. MG1655
22 reactions and 32 genes.
The model file names no subsystems; reactions are grouped by the subsystem or pathway that their identifiers have in BiGG, VMH, KEGG or MetaCyc, so a group may be only a fragment of its pathway.

- D-Glycerate 2-phosphate <-> H2O + Phosphoenolpyruvate in the cytosol. enolase (EC 4.2.1.11), encoded by eno.
- ADP + H+ + Phosphoenolpyruvate -> ATP + Pyruvate in the cytosol. pyruvate kinase (EC 2.7.1.40), encoded by pykA or pykF.
- CoA + NAD+ + Pyruvate -> Acetyl-CoA + CO2 + NADH in the cytosol. pyruvate dehydrogenase (EC 1.2.1, 1.2.1.51, 1.2.4.1), encoded by aceE and lpd and aceF.
- ATP + H2O + Pyruvate -> AMP + 2 H+ + Phosphoenolpyruvate + Phosphate in the cytosol. phosphoenolpyruvate synthase (EC 2.7.9.2), encoded by ppsA.
- D-Glucose 1-phosphate + H2O -> D-Glucose + Phosphate in the periplasm. Glucose-1-phosphatase (EC 3.1.3.10), encoded by agp.
- D-Glycerate 2-phosphate <-> 3-Phospho-D-glycerate in the cytosol. phosphoglycerate mutase (EC 5.4.2.1, 5.4.2.11, 5.4.2.12), encoded by ytjC or gpmM or gpmA.
- 3-Phospho-D-glycerate + ATP <-> 3-Phospho-D-glyceroyl phosphate + ADP in the cytosol. phosphoglycerate kinase (EC 2.7.2.3), encoded by pgk.
- Glyceraldehyde 3-phosphate + NAD+ + Phosphate <-> 3-Phospho-D-glyceroyl phosphate + H+ + NADH in the cytosol. glyceraldehyde-3-phosphate dehydrogenase (EC 1.2.1.12, 1.2.1.59), encoded by gapA.
- D-Fructose 6-phosphate <-> Dihydroxyacetone + Glyceraldehyde 3-phosphate in the cytosol. fructose 6-phosphate aldolase (EC 4.1.2), encoded by fsaA or fsaB.
- D-Fructose 1,6-bisphosphate <-> Dihydroxyacetone phosphate + Glyceraldehyde 3-phosphate in the cytosol. fructose-bisphosphate aldolase (EC 4.1.2.13), encoded by ydjI or fbaB or fbaA.
- Dihydroxyacetone phosphate <-> Glyceraldehyde 3-phosphate in the cytosol. triose-phosphate isomerase (EC 5.3.1.1), encoded by tpiA.
- D-Fructose 1,6-bisphosphate + H2O -> D-Fructose 6-phosphate + Phosphate in the cytosol. fructose-bisphosphatase (EC 3.1.3.11), encoded by glpX or fbp.
- ATP + D-Fructose 6-phosphate -> ADP + D-Fructose 1,6-bisphosphate + H+ in the cytosol. phosphofructokinase (EC 2.7.1.11), encoded by pfkA or pfkB.
- D-Glucose 6-phosphate <-> D-Fructose 6-phosphate in the cytosol. glucose-6-phosphate isomerase (EC 5.3.1.9), encoded by pgi.
- D-Glucose 6-phosphate + H2O -> D-Glucose + Phosphate in the cytosol. glucose-6-phosphate phosphatase (EC 3.1.3.58, 3.1.3.9), encoded by ybiV.
- ATP + D-Glucose -> ADP + D-Glucose 6-phosphate + H+ in the cytosol. hexokinase (D-glucose:ATP) (EC 2.7.1.1, 2.7.1.2), encoded by glk.
- Glycogen -> branching glycogen in the cytosol. 1,4-alpha-glucan branching enzyme (glycogen -> bglycogen) (EC 2.4.1.18), encoded by glgB.
- branching glycogen + Phosphate -> D-Glucose 1-phosphate in the cytosol. glycogen phosphorylase (EC 2.4.1.1), encoded by glgP or malP.
- ATP + D-Glucose 1-phosphate + H+ -> ADPglucose + Diphosphate in the cytosol. glucose-1-phosphate adenylyltransferase (EC 2.7.7.27), encoded by glgC.
- ADPglucose -> ADP + Glycogen + H+ in the cytosol. glycogen synthase (ADPGlc) (EC 2.4.1.21), encoded by glgA.
- Glycogen + Phosphate -> D-Glucose 1-phosphate in the cytosol. glycogen phosphorylase, encoded by glgP or malP.
- branching glycogen -> Glycogen in the cytosol. glycogen debranching enzyme (bglycogen -> glycogen) (EC 2.4.1.18), encoded by glgX.

Genes: eno, fsaA, fsaB, ydjI, fbaB, fbaA, glpX, fbp, agp, ybiV, gapA, glgB, glgP, malP, glgA, glgX, glgC, glk, aceE, lpd, aceF, pfkA, pfkB, pgi, pgk, ytjC, gpmM, gpmA, ppsA, pykA, pykF, tpiA